A KEGG organism pathway
Organism: Actinoalloteichus sp. AHMU CJ021 (Prokaryotes > Bacteria > Actinomycetota > Actinoalloteichus)
The steps and any description are KEGG's general ones. This genome's genes are matched to them by orthology.

Reactions:
- Propanoyl-CoA <=> Propenoyl-CoA. Propanoyl-CoA + Oxygen <=> Propenoyl-CoA + Hydrogen peroxide (R12356, EC 1.3.3.6). Catalysed by acyl-CoA oxidase: C1701_23475.
- Propenoyl-CoA <=> 3-Hydroxypropionyl-CoA. 3-Hydroxypropionyl-CoA <=> Propenoyl-CoA + H2O (R03045, EC 4.2.1.17). Catalysed by enoyl-CoA hydratase: C1701_00620, C1701_06630.
- 3-Oxopropanoate => Acetyl-CoA. 3-Oxopropanoate + CoA + NAD+ <=> Acetyl-CoA + CO2 + NADH + H+ (R00705, EC 1.2.1.18, 1.2.1.27). Catalysed by malonate-semialdehyde dehydrogenase (acetylating) / methylmalonate-semialdehyde dehydrogenase: mmsA (C1701_00640).
- 3-Oxopropanoate => Acetyl-CoA. 3-Oxopropanoate + CoA + NADP+ <=> Acetyl-CoA + CO2 + NADPH + H+ (R00706, EC 1.2.1.18). Catalysed by malonate-semialdehyde dehydrogenase (acetylating) / methylmalonate-semialdehyde dehydrogenase: mmsA.
- beta-Alanine <=> 3-Oxopropanoate. beta-Alanine + 2-Oxoglutarate <=> 3-Oxopropanoate + L-Glutamate (R00908, EC 2.6.1.19, 2.6.1.55). Catalysed by 4-aminobutyrate aminotransferase: C1701_22205; taurine---2-oxoglutarate transaminase: C1701_15550, C1701_25440.
- beta-Alanine => Pantothenate. ATP + (R)-Pantoate + beta-Alanine <=> AMP + Diphosphate + Pantothenate (R02473, EC 6.3.2.1). Catalysed by pantoate--beta-alanine ligase: C1701_09430.
- L-Aspartate => beta-Alanine. L-Aspartate <=> beta-Alanine + CO2 (R00489, EC 4.1.1.11, 4.1.1.15). Catalysed by aspartate 1-decarboxylase: C1701_17210, C1701_09425; glutamate decarboxylase: C1701_21730.
- 3-Ureidopropionate <=> beta-Alanine. 3-Ureidopropionate + H2O <=> beta-Alanine + CO2 + Ammonia (R00905, EC 3.5.1.6). Catalysed by beta-ureidopropionase / N-carbamoyl-L-amino-acid hydrolase: C1701_14970.
- 3-Aminopropanal => beta-Alanine. 3-Aminopropanal + NAD+ + H2O <=> beta-Alanine + NADH + H+ (R00904, EC 1.2.1.3). Catalysed by aldehyde dehydrogenase (NAD+): C1701_14210, C1701_01315.
- 4-Aminobutyraldehyde => 4-Aminobutanoate. 4-Aminobutyraldehyde + NAD+ + H2O <=> 4-Aminobutanoate + NADH + H+ (R02549, EC 1.2.1.3). Catalysed by aldehyde dehydrogenase (NAD+): C1701_14210, C1701_01315.

Compounds on the reference map, across all species:
Acetyl-CoA; L-Aspartate; Malonyl-CoA; beta-Alanine; Propanoyl-CoA; Uracil; L-Histidine; 3-Oxopropanoate; Spermidine; 4-Aminobutanoate; Malonate; Carnosine; 5,6-Dihydrouracil; 4-Aminobutyraldehyde; Spermine; Propynoate; Pantothenate; Propenoyl-CoA; 1,3-Diaminopropane; 3-Hydroxypropanoate; N-Acetyl-beta-alanine; beta-Alanyl-N(pi)-methyl-L-histidine; beta-Alanyl-CoA; 3-Ureidopropionate; D-4'-Phosphopantothenate; Quinolinate; beta-Alanyl-L-arginine; beta-Alanyl-L-lysine; 3-Aminopropanal; 3-Hydroxypropionyl-CoA; beta-Nitropropanoate; 3-Aminopropiononitrile

The pathway described above: beta-Alanine metabolism - Actinoalloteichus sp. AHMU CJ021
KEGG pathway acta00410
Class: Metabolism > Metabolism of other amino acids

Related pathways:
- Fatty acid biosynthesis; Pyrimidine metabolism; Alanine, aspartate and glutamate metabolism; Arginine and proline metabolism; Cyanoamino acid metabolism; Propanoate metabolism; Pantothenate and CoA biosynthesis
